Phenylalanine metabolism in Escherichia coli NCCP15657
Subsystem of AGORA2 Escherichia coli NCCP15657, a genome-scale metabolic model of Escherichia coli NCCP15657, version 2.01. It holds 33 reactions and 40 genes.

- 3-hydroxycinnamic acid + H+ + NADH + O2 => 2,3-dihydroxicinnamic acid + H2O + NAD+ in the cytosol. 3-hydroxycinnamate hydroxylase (EC 1.14.13.-), encoded by WAK_RS0118360. MetaNetX MNXR156.
- 2,3-dihydroxicinnamic acid + O2 => H+ + 2-hydroxy-6-ketononatrienedioate in the cytosol. 2,3-dihydroxycinnamate 1,2-dioxygenase (EC 1.13.11.16), encoded by WAK_RS0118365. MetaNetX MNXR1547.
- H2O + 2-hydroxy-6-ketononatrienedioate => Fumarate + H+ + 2-Oxopent-4-enoate in the cytosol. 2-hydroxy-6-ketononotrienedioate hydrolase (EC 3.7.1.14), encoded by WAK_RS0118370. MetaNetX MNXR79300.
- H2O + 2-Oxopent-4-enoate => 4-Hydroxy-2-oxopentanoate in the cytosol. 2-oxopent-4-enoate hydratase (EC 4.2.1.80), encoded by WP_000160747.1 or WAK_RS0118375. MetaNetX MNXR69594.
- 4-Hydroxy-2-oxopentanoate => Acetaldehyde + Pyruvate in the cytosol. 4-hydroxy-2-oxopentanoate aldolase (EC 4.1.3.39), encoded by (WAK_RS0118385 or WP_001013499.1) or (WAK_RS0118385 or WP_001013499.1). MetaNetX MNXR2997.
- 3-(3-hydroxy-phenyl)propionate + H+ + NADH + O2 => 3-(2,3-Dihydroxyphenyl)propanoate + H2O + NAD+ in the cytosol. 3-(3-hydroxy-phenyl)propionate hydroxylase (EC 1.14.13.-), encoded by WAK_RS0118360. MetaNetX MNXR162.
- 3-(2,3-Dihydroxyphenyl)propanoate + O2 => H+ + 2-Hydroxy-6-oxonona-2,4-diene-1,9-dioate in the cytosol. 2,3-dihydroxypheylpropionate 1,2-dioxygenase (EC 1.13.11.16), encoded by WAK_RS0118365. MetaNetX MNXR75896.
- H2O + 2-Hydroxy-6-oxonona-2,4-diene-1,9-dioate => H+ + 2-Oxopent-4-enoate + Succinate in the cytosol. 2-hydroxy-6-ketonona-2,4-dienedioic acid hydrolase (EC 3.7.1.-), encoded by WAK_RS0118370. MetaNetX MNXR71753.
- trans-Cinnamate + H+ + NADH + O2 => cis-3-(3-carboxyethenyl)-3,5-cyclohexadiene-1,2-diol + NAD+ in the cytosol. Cinnamate dioxygenase (EC 1.14.12.19, 1.14.12.-), encoded by WAK_RS0111660 or WAK_RS0111665. MetaNetX MNXR1169.
- cis-3-(3-carboxyethenyl)-3,5-cyclohexadiene-1,2-diol + NAD+ => 2,3-dihydroxicinnamic acid + H+ + NADH in the cytosol. 2,3-dihydroxycinnamate dehydrogenase (EC 1.3.1.87), encoded by WAK_RS0111675. MetaNetX MNXR1546.
- D-Erythrose 4-phosphate + H2O + Phosphoenolpyruvate => 2-Dehydro-3-deoxy-D-arabino-heptonate 7-phosphate + phosphate in the cytosol. 3-deoxy-D-arabino-heptulosonate 7-phosphate synthetase (EC 4.1.2.15), encoded by (WAK_RS0120245 or WAK_RS0111980 or WAK_RS0104765) and unknown genes. MetaNetX MNXR1486.
- 2-Dehydro-3-deoxy-D-arabino-heptonate 7-phosphate => 3-Dehydroquinate + phosphate in the cytosol. 3-dehydroquinate synthase (EC 4.2.3.4), encoded by WAK_RS0108525 or WP_000439846.1. MetaNetX MNXR1594.
- 3-Dehydroquinate => 3-Dehydroshikimate + H2O in the cytosol. 3-dehydroquinate dehydratase, irreversible (EC 4.2.1.10), encoded by WAK_RS0104710. MetaNetX MNXR55233.
- 3-Dehydroshikimate + H+ + NADPH <=> NADP+ + Shikimate in the cytosol. shikimate dehydrogenase (EC 1.1.1.25), encoded by WAK_RS0108055 or WAK_RS0104705 or WP_000451211.1 or WP_000383460.1. MetaNetX MNXR55917.
- NAD+ + Shikimate <=> 3-Dehydroshikimate + H+ + NADH in the cytosol. shikimate:NAD+ 3-oxidoreductase, encoded by WP_000383460.1.
- ATP + Shikimate => ADP + H+ + Shikimate 5-phosphate in the cytosol. shikimate kinase (EC 2.7.1.71), encoded by 1169863.3.1696_1.peg. MetaNetX MNXR4842.
- Phosphoenolpyruvate + Shikimate 5-phosphate <=> 5-O-(1-Carboxyvinyl)-3-phosphoshikimate + phosphate in the cytosol. 3-phosphoshikimate 1-carboxyvinyltransferase (EC 2.5.1.19), encoded by 1169863.3.4272_6.peg. MetaNetX MNXR4464.
- 5-O-(1-Carboxyvinyl)-3-phosphoshikimate => chorismate + phosphate in the cytosol. chorismate synthase (EC 4.2.3.5), encoded by 1169863.3.2138.peg. MetaNetX MNXR1160.
- chorismate => Prephenate in the cytosol. chorismate mutase (EC 5.4.99.5), encoded by 1169863.3.2398_10_13.peg or 1169863.3.2399_10_23.peg or 1169863.3.3800_10.peg. MetaNetX MNXR1159.
- L-Arogenate + 2-Oxoglutarate <=> L-glutamate + Prephenate in the cytosol. L-arogenate aminotransferase, encoded by WAK_RS0114345 or WP_001365895.1.
- 2-Oxoglutarate + L-phenylalanine <=> L-glutamate + keto-phenylpyruvate in the cytosol. Phenylalanine Transaminase (EC 2.6.1.1, 2.6.1.42, 2.6.1.5, 2.6.1.57, 2.6.1.58, 2.6.1.9), encoded by 1169863.3.142_21.peg or 1169863.3.293_16.peg or 1169863.3.3572_21.peg or 1169863.3.4292_21.peg or 1169863.3.789_20.peg. Rhea 25155; KEGG R00694; MetaNetX MNXR102631.
- L-Arogenate + Oxaloacetate <=> L-aspartate + Prephenate in the cytosol. L-arogenate:2-oxoglutarate aminotransferase (EC 2.6.1.57), encoded by 1169863.3.142_21.peg or 1169863.3.293_16.peg or 1169863.3.3572_21.peg or 1169863.3.4292_21.peg or 1169863.3.789_20.peg. MetaNetX MNXR8691.
- H+ + Prephenate => CO2 + H2O + keto-phenylpyruvate in the cytosol. prephenate dehydratase (EC 4.2.1.51), encoded by 1169863.3.2398_10_13.peg. MetaNetX MNXR4404.
- NADP+ + Quinate <=> 3-Dehydroquinate + H+ + NADPH in the cytosol. L-quinate:NADP+ 3-oxidoreductase, encoded by WP_000383460.1.
- NAD+ + Quinate <=> 3-Dehydroquinate + H+ + NADH in the cytosol. Quinate:NAD+ 5-oxidoreductase, encoded by WP_000383460.1.
- H+ + Melilotate + NADH + O2 => 3-(2,3-Dihydroxyphenyl)propanoate + H2O + NAD+ in the cytosol. Melilotate 3-monooxygenase (EC 1.14.13.4), encoded by WAK_RS0118360. MetaNetX MNXR7422.
- H+ + L-phenylalanine => CO2 + 2-phenylethanamine in the cytosol. L-Phenylalanine Carboxy-Lyase (EC 4.1.1.28, 4.1.1.53), encoded by WAK_RS0106305 or WP_001005579.1. Rhea 19720; KEGG R00699; MetaNetX MNXR102650.
- H+ + NADH + O2 + Phenylpropanoate => cis-3-(3-carboxyethyl)-3,5-cyclohexadiene-1,2-diol + NAD+ in the cytosol. Phenylpropanoate Dioxygenase (EC 1.14.12.19), encoded by WAK_RS0111660 or WAK_RS0111665 or (WAK_RS0111670 and WAK_RS0111680). MetaNetX MNXR4410.
- cis-3-(3-carboxyethyl)-3,5-cyclohexadiene-1,2-diol + NAD+ => 3-(2,3-Dihydroxyphenyl)propanoate + H+ + NADH in the cytosol. 2,3-dihydroxyphenylpropionate dehydrogenase (EC 1.3.1.87), encoded by WAK_RS0111675. MetaNetX MNXR1582.
- H2O + NAD+ + phenylacetaldehyde => 2 H+ + NADH + phenylacetate in the cytosol. Phenylacetaldehyde:NAD+ Oxidoreductase Phenylalanine Metabolism Styrene Degradation (EC 1.2.1.5), encoded by WP_000138619.1 or WAK_RS0117525. MetaNetX MNXR652.
- ATP + CoA + phenylacetate => AMP + phenylacetyl-CoA(4-) + Diphosphate in the cytosol. Phenylacetate Coenzyme A Ligase (EC 6.2.1.30), encoded by WAK_RS0117590. Rhea 20959; KEGG R02539; MetaNetX MNXR102315.
- H2O + O2 + phenylacetyl-CoA(4-) => cis-dihydrodiol derivative of phenylacetyl-CoA in the cytosol. predicted multicomponent oxygenase/reductase subunit for phenylacetic acid degradation (EC 1.14.13.149), no gene assigned.
- CoA + cis-dihydrodiol derivative of phenylacetyl-CoA + H2O => Acetyl-CoA + 3-hydroxyadipyl-CoA in the cytosol. Beta-ketoadipyl-CoA thiolase (EC 2.3.1.16), no gene assigned.

Genes: WAK_RS0118360, 1169863.3.2398_10_13.peg, 1169863.3.2399_10_23.peg, 1169863.3.3800_10.peg, 1169863.3.2138.peg, WAK_RS0111660, WAK_RS0111665, WAK_RS0120245, WAK_RS0111980, WAK_RS0104765, WAK_RS0111675, WAK_RS0118365, WAK_RS0108525, WP_000439846.1, WAK_RS0104710, WAK_RS0118370, WAK_RS0118385, WP_001013499.1, WAK_RS0114345, WP_001365895.1, 1169863.3.142_21.peg, 1169863.3.293_16.peg, 1169863.3.3572_21.peg, 1169863.3.4292_21.peg, 1169863.3.789_20.peg, WP_000160747.1, WAK_RS0118375, WAK_RS0117590, WAK_RS0106305, WP_001005579.1, WAK_RS0111670, WAK_RS0111680, 1169863.3.4272_6.peg, WP_000383460.1, WAK_RS0108055, WAK_RS0104705, WP_000451211.1, 1169863.3.1696_1.peg, WP_000138619.1, WAK_RS0117525